One subsystem of AGORA2 Staphylococcus aureus M0150, a genome-scale metabolic model of Staphylococcus aureus M0150, version 2.01: 11 reactions and 3 genes.

1. Cobinamide adenyltransferase, EC 2.5.1.17
   ATP + Cobinamide + H+ <=> Adenosyl cobinamide + triphosphate(5-)  (cytosol)

2. Adenosyl cobinamide kinase, EC 2.7.1.156
   Adenosyl cobinamide + ATP => Adenosyl cobinamide phosphate + ADP + H+  (cytosol)

3. Adenosyl cobinamide phosphate guanyltransferase, EC 2.7.1.156
   Adenosyl cobinamide phosphate + GTP + H+ => Adenosine-GDP-cobinamide + Diphosphate  (cytosol)

4. Adenosylcobalamin 5-phosphate synthase, EC 3.1.3.73
   Adenosine-GDP-cobinamide + N1-(alpha-D-ribosyl)-5,6-dimethylbenzimidazole => Adenosylcobalamin + GMP + H+  (cytosol)

5. cob(I)alamin adenosyltransferase, EC 2.5.1.17
   ATP + Cob(I)alamin + H+ <=> Adenosylcobalamin + triphosphate(5-)  (cytosol)

6. Oxygen Independent coproporphyrinogen-III oxidase, EC 1.3.99.22
   2 S-Adenosyl-L-methionine + Coproporphyrinogen III => 2 CO2 + 2 5-Deoxyadenosine + 2 L-methionine + Protoporphyrinogen IX  (cytosol)

7. alpha-ribazole 5-phosphate phosphatase, EC 3.1.3.-
   N1-(5-Phospho-alpha-D-ribosyl)-5,6-dimethylbenzimidazole + H2O => phosphate + N1-(alpha-D-ribosyl)-5,6-dimethylbenzimidazole  (cytosol)

8. S adenosyl L methionine uroporphyrinogen III C methyltransferase
   S-Adenosyl-L-methionine + Uroporphyrinogen III <=> S-Adenosyl-L-homocysteine + H+ + Precorrin 1  (cytosol)
   Genes: SWS_RS06690

9. S adenosyl L methionine precorrin 1 C methyltransferase
   S-Adenosyl-L-methionine + Precorrin 1 <=> S-Adenosyl-L-homocysteine + dihydrosirohydrochlorin  (cytosol)
   Genes: SWS_RS06690

10. sirohydrochlorin dehydrogenase (NAD), EC 1.3.1.76, 2.1.1.107
   dihydrosirohydrochlorin + NAD+ => H+ + NADH + sirohydrochlorin  (cytosol)
   Genes: 1157012.3.502_2.peg or 1157012.3.718_1.peg

11. sirohydrochlorin ferrochelatase, EC 2.1.1.107, 1.3.1.76, 4.99.1.4
   Fe2+ + sirohydrochlorin => 3 H+ + Siroheme  (cytosol)

Genes: SWS_RS06690, 1157012.3.502_2.peg, 1157012.3.718_1.peg

Subsystem: Vitamin B12 metabolism